Pathway: Cyanoamino acid metabolism - Brachybacterium sp. NBEC-018
KEGG pathway brha00460
Organism: Brachybacterium sp. NBEC-018 (Prokaryotes > Bacteria > Actinomycetota > Brachybacterium)
Derived from the reference map by orthology, which does not show that the pathway is active here.
Only part of this genome's gene assignments is listed here.
Class: Metabolism > Metabolism of other amino acids

Reactions:
- Dhurrin => (S)-4-Hydroxymandelonitrile. Dhurrin + H2O <=> (S)-4-Hydroxymandelonitrile + beta-D-Glucose (R10035, EC 3.2.1.21). Catalysed by beta-glucosidase: NLU66_02140, NLU66_05080.
- Prunasin => Mandelonitrile. Prunasin + H2O <=> Mandelonitrile + D-Glucose (R02558, EC 3.2.1.21). Catalysed by beta-glucosidase: NLU66_02140, NLU66_05080.
- Amygdalin => Prunasin. Prunasin + D-Glucose <=> Amygdalin + H2O (R02985, EC 3.2.1.21). Catalysed by beta-glucosidase: NLU66_02140, NLU66_05080.
- Lotaustralin => (2R)-2-Hydroxy-2-methylbutanenitrile. Lotaustralin + H2O <=> (2R)-2-Hydroxy-2-methylbutanenitrile + beta-D-Glucose (R10039, EC 3.2.1.21). Catalysed by beta-glucosidase: NLU66_02140, NLU66_05080.
- Linamarin => Acetone cyanohydrin. Linamarin + H2O <=> Acetone cyanohydrin + beta-D-Glucose (R10040, EC 3.2.1.21). Catalysed by beta-glucosidase: NLU66_02140, NLU66_05080.
